One subsystem of GECKO model of The Consensus Genome-Scale Metabolic Model of Yeast (SchubertP/DeleteriousGenes), a genome-scale metabolic model of Saccharomyces cerevisiae S288C: 23 reactions and 64 genes.

reaction | equation | compartment | EC | gene rule | PMID
ATP synthase | ADP [mitochondrion] + 3 H+ [cytoplasm] + phosphate [mitochondrion] + 0.00538536 ATP synthase protein 8 [cytoplasm] + 0.0269166 ATP synthase subunit a [cytoplasm] + 0.0717708 ATP synthase subunit 9, mitochondrial [cytoplasm] + 0.162637 ATP synthase subunit alpha, mitochondrial [cytoplasm] + 0.0317747 ATP synthase subunit gamma, mitochondrial [cytoplasm] + 0.0157435 ATP synthase subunit delta, mitochondrial [cytoplasm] + 0.021103 ATP synthase subunit 5, mitochondrial [cytoplasm] + 0.00503016 ATP synthase subunit e, mitochondrial [cytoplasm] + 0.0104636 ATP synthase subunit f, mitochondrial [cytoplasm] + 0.152054 ATP synthase subunit beta, mitochondrial [cytoplasm] + 0.0183243 ATP synthase subunit d, mitochondrial [cytoplasm] + 0.0130684 ATP synthase subunit H, mitochondrial [cytoplasm] + 0.00618641 ATP synthase subunit J, mitochondrial [cytoplasm] + 0.00348448 ATP synthase subunit K, mitochondrial [cytoplasm] + 0.0249056 ATP synthase subunit 4, mitochondrial [cytoplasm] + 0.00623728 ATP synthase subunit epsilon, mitochondrial [cytoplasm] + 0.00597597 ATP synthase subunit g, mitochondrial [cytoplasm] => ATP [mitochondrion] + 2 H+ [mitochondrion] + H2O [mitochondrion] | several | 3.6.3.14 | ATP8 and ATP6 and OLI1 and ATP1 and ATP3 and ATP16 and ATP5 and TIM11 and ATP17 and ATP2 and ATP7 and ATP14 and ATP18 and ATP19 and ATP4 and ATP15 and ATP20 | 10576729, 6223276
NADH:ubiquinone oxidoreductase | H+ + NADH + ubiquinone-6 + 1.32865 Rotenone-insensitive NADH-ubiquinone oxidoreductase, mitochondrial => NAD + ubiquinol-6 | mitochondrion | 1.6.5.9 | NDI1 | -
inorganic diphosphatase | diphosphate + H2O + 0.0613742 Inorganic pyrophosphatase => H+ + 2 phosphate | cytoplasm | 3.6.1.1 | IPP1 | 8224193
inorganic diphosphatase | diphosphate + H2O + 0.0589797 Inorganic pyrophosphatase, mitochondrial => H+ + 2 phosphate | mitochondrion | 3.6.1.1 | PPA2 | 1648084
polyphosphate polymerase, c | 2 ATP [cytoplasm] + H2O [cytoplasm] + 0.646115 Vacuolar transporter chaperone complex subunit 4 [cytoplasm] => 2 ADP [cytoplasm] + H+ [cytoplasm] + polyphosphate [vacuole] | several | 2.7.4.1 | VTC4 | -
polyphosphate phosphohydrolase, v (iso1) | H2O [vacuole] + polyphosphate [vacuole] + 1.00253 Endopolyphosphatase [cytoplasm] => H+ [vacuole] + 2 phosphate [vacuole] | several | 3.6.1.10, 3.6.1.11 | PPN1 | -
polyphosphate phosphohydrolase, v (iso2) | H2O [vacuole] + polyphosphate [vacuole] + 0.199298 Polyphosphatase [cytoplasm] => H+ [vacuole] + 2 phosphate [vacuole] | several | 3.6.1.10, 3.6.1.11 | PPX1 | -
NADH dehydrogenase, cytosolic/mitochondrial (iso1) | H+ [cytoplasm] + NADH [cytoplasm] + ubiquinone-6 [mitochondrion] + 0.0266162 External NADH-ubiquinone oxidoreductase 2, mitochondrial [cytoplasm] => NAD [cytoplasm] + ubiquinol-6 [mitochondrion] | several | 1.6.5.9 | NDE2 | 9733747
NADH dehydrogenase, cytosolic/mitochondrial (iso2) | H+ [cytoplasm] + NADH [cytoplasm] + ubiquinone-6 [mitochondrion] + 0.0243877 External NADH-ubiquinone oxidoreductase 1, mitochondrial [cytoplasm] => NAD [cytoplasm] + ubiquinol-6 [mitochondrion] | several | 1.6.5.9 | NDE1 | 9733747
V-ATPase, vacuole (iso1) | ATP [cytoplasm] + H+ [cytoplasm] + H2O [cytoplasm] + 1.34613 V-type proton ATPase subunit B [cytoplasm] + 0.0651204 V-type proton ATPase subunit e [cytoplasm] + 2.76543 V-type proton ATPase catalytic subunit A [cytoplasm] + 0.50819 V-type proton ATPase subunit c [cytoplasm] + 0.226838 V-type proton ATPase subunit D [cytoplasm] + 0.104592 V-type proton ATPase subunit F [cytoplasm] + 0.175571 V-type proton ATPase subunit c'' [cytoplasm] + 0.19756 V-type proton ATPase subunit G [cytoplasm] + 0.343349 V-type proton ATPase subunit C [cytoplasm] + 0.309176 V-type proton ATPase subunit d [cytoplasm] + 0.742261 V-type proton ATPase subunit a, vacuolar isoform [cytoplasm] + 0.20568 V-type proton ATPase subunit E [cytoplasm] + 0.132378 V-type proton ATPase subunit c' [cytoplasm] + 0.845625 V-type proton ATPase subunit H [cytoplasm] => ADP [cytoplasm] + 2 H+ [vacuole] + phosphate [cytoplasm] | several | 3.1.-.-, 3.6.3.14 | VMA2 and VMA9 and VMA1 and VMA3 and VMA8 and VMA7 and VMA16 and VMA10 and VMA5 and VMA6 and VPH1 and VMA4 and VMA11 and VMA13 | 11278748, 11836511
V-ATPase, vacuole (iso2) | ATP [cytoplasm] + H+ [cytoplasm] + H2O [cytoplasm] + 1.34613 V-type proton ATPase subunit B [cytoplasm] + 0.0651204 V-type proton ATPase subunit e [cytoplasm] + 2.76543 V-type proton ATPase catalytic subunit A [cytoplasm] + 0.50819 V-type proton ATPase subunit c [cytoplasm] + 0.226838 V-type proton ATPase subunit D [cytoplasm] + 0.104592 V-type proton ATPase subunit F [cytoplasm] + 0.175571 V-type proton ATPase subunit c'' [cytoplasm] + 0.19756 V-type proton ATPase subunit G [cytoplasm] + 0.343349 V-type proton ATPase subunit C [cytoplasm] + 0.309176 V-type proton ATPase subunit d [cytoplasm] + 0.742261 V-type proton ATPase subunit a, vacuolar isoform [cytoplasm] + 0.20568 V-type proton ATPase subunit E [cytoplasm] + 0.132378 V-type proton ATPase subunit c' [cytoplasm] + 0.845625 V-type proton ATPase subunit H [cytoplasm] + 0.072735 V-type proton ATPase subunit f [cytoplasm] => ADP [cytoplasm] + 2 H+ [vacuole] + phosphate [cytoplasm] | several | 3.1.-.-, 3.6.3.14 | VMA2 and VMA9 and VMA1 and VMA3 and VMA8 and VMA7 and VMA16 and VMA10 and VMA5 and VMA6 and VPH1 and VMA4 and VMA11 and VMA13 and YPR170W-B | 11278748, 11836511
V-ATPase, Golgi (iso1) | ATP [cytoplasm] + H+ [cytoplasm] + H2O [cytoplasm] + 1.34613 V-type proton ATPase subunit B [cytoplasm] + 0.0651204 V-type proton ATPase subunit e [cytoplasm] + 2.76543 V-type proton ATPase catalytic subunit A [cytoplasm] + 0.50819 V-type proton ATPase subunit c [cytoplasm] + 0.226838 V-type proton ATPase subunit D [cytoplasm] + 0.104592 V-type proton ATPase subunit F [cytoplasm] + 0.175571 V-type proton ATPase subunit c'' [cytoplasm] + 0.19756 V-type proton ATPase subunit G [cytoplasm] + 0.343349 V-type proton ATPase subunit C [cytoplasm] + 0.309176 V-type proton ATPase subunit d [cytoplasm] + 0.789907 V-type proton ATPase subunit a, Golgi isoform [cytoplasm] + 0.20568 V-type proton ATPase subunit E [cytoplasm] + 0.132378 V-type proton ATPase subunit c' [cytoplasm] + 0.845625 V-type proton ATPase subunit H [cytoplasm] => ADP [cytoplasm] + 2 H+ [Golgi] + phosphate [cytoplasm] | several | 3.1.-.-, 3.6.3.14 | VMA2 and VMA9 and VMA1 and VMA3 and VMA8 and VMA7 and VMA16 and VMA10 and VMA5 and VMA6 and STV1 and VMA4 and VMA11 and VMA13 | 11278748, 11836511
V-ATPase, Golgi (iso2) | ATP [cytoplasm] + H+ [cytoplasm] + H2O [cytoplasm] + 1.34613 V-type proton ATPase subunit B [cytoplasm] + 0.0651204 V-type proton ATPase subunit e [cytoplasm] + 2.76543 V-type proton ATPase catalytic subunit A [cytoplasm] + 0.50819 V-type proton ATPase subunit c [cytoplasm] + 0.226838 V-type proton ATPase subunit D [cytoplasm] + 0.104592 V-type proton ATPase subunit F [cytoplasm] + 0.175571 V-type proton ATPase subunit c'' [cytoplasm] + 0.19756 V-type proton ATPase subunit G [cytoplasm] + 0.343349 V-type proton ATPase subunit C [cytoplasm] + 0.309176 V-type proton ATPase subunit d [cytoplasm] + 0.789907 V-type proton ATPase subunit a, Golgi isoform [cytoplasm] + 0.20568 V-type proton ATPase subunit E [cytoplasm] + 0.132378 V-type proton ATPase subunit c' [cytoplasm] + 0.845625 V-type proton ATPase subunit H [cytoplasm] + 0.072735 V-type proton ATPase subunit f [cytoplasm] => ADP [cytoplasm] + 2 H+ [Golgi] + phosphate [cytoplasm] | several | 3.1.-.-, 3.6.3.14 | VMA2 and VMA9 and VMA1 and VMA3 and VMA8 and VMA7 and VMA16 and VMA10 and VMA5 and VMA6 and STV1 and VMA4 and VMA11 and VMA13 and YPR170W-B | 11278748, 11836511
polyphosphate phosphohydrolase, m (iso1) | H2O [mitochondrion] + polyphosphate [mitochondrion] + 1.00253 Endopolyphosphatase [cytoplasm] => H+ [mitochondrion] + 2 phosphate [mitochondrion] | several | 3.6.1.10, 3.6.1.11 | PPN1 | -
polyphosphate phosphohydrolase, m (iso2) | H2O [mitochondrion] + polyphosphate [mitochondrion] + 0.199298 Polyphosphatase [cytoplasm] => H+ [mitochondrion] + 2 phosphate [mitochondrion] | several | 3.6.1.10, 3.6.1.11 | PPX1 | -
polyphosphate phosphohydrolase, n (iso1) | H2O [nucleus] + polyphosphate [nucleus] + 1.00253 Endopolyphosphatase [cytoplasm] => H+ [nucleus] + 2 phosphate [nucleus] | several | 3.6.1.10, 3.6.1.11 | PPN1 | -
polyphosphate phosphohydrolase, n (iso2) | H2O [nucleus] + polyphosphate [nucleus] + 0.199298 Polyphosphatase [cytoplasm] => H+ [nucleus] + 2 phosphate [nucleus] | several | 3.6.1.10, 3.6.1.11 | PPX1 | -
ATP synthase (rev) | ATP [mitochondrion] + 2 H+ [mitochondrion] + H2O [mitochondrion] + 0.090474 ATP synthase protein 8 [cytoplasm] + 0.452199 ATP synthase subunit a [cytoplasm] + 1.20575 ATP synthase subunit 9, mitochondrial [cytoplasm] + 2.73231 ATP synthase subunit alpha, mitochondrial [cytoplasm] + 0.533815 ATP synthase subunit gamma, mitochondrial [cytoplasm] + 0.264491 ATP synthase subunit delta, mitochondrial [cytoplasm] + 0.35453 ATP synthase subunit 5, mitochondrial [cytoplasm] + 0.0845066 ATP synthase subunit e, mitochondrial [cytoplasm] + 0.175789 ATP synthase subunit f, mitochondrial [cytoplasm] + 2.5545 ATP synthase subunit beta, mitochondrial [cytoplasm] + 0.307848 ATP synthase subunit d, mitochondrial [cytoplasm] + 0.219549 ATP synthase subunit H, mitochondrial [cytoplasm] + 0.103932 ATP synthase subunit J, mitochondrial [cytoplasm] + 0.0585392 ATP synthase subunit K, mitochondrial [cytoplasm] + 0.418415 ATP synthase subunit 4, mitochondrial [cytoplasm] + 0.104786 ATP synthase subunit epsilon, mitochondrial [cytoplasm] + 0.100396 ATP synthase subunit g, mitochondrial [cytoplasm] => ADP [mitochondrion] + 3 H+ [cytoplasm] + phosphate [mitochondrion] | several | 3.6.3.14 | ATP8 and ATP6 and OLI1 and ATP1 and ATP3 and ATP16 and ATP5 and TIM11 and ATP17 and ATP2 and ATP7 and ATP14 and ATP18 and ATP19 and ATP4 and ATP15 and ATP20 | 10576729, 6223276
ferrocytochrome-c:hydrogen-peroxide oxidoreductase | 2 ferrocytochrome c + hydrogen peroxide + 0.273693 Cytochrome c peroxidase, mitochondrial => 2 ferricytochrome c + 2 H2O | mitochondrion | 1.11.1.5 | CCP1 | -
ubiquinol:ferricytochrome c reductase | 2 ferricytochrome c [mitochondrion] + 1.266 H+ [mitochondrion] + 1.00003 ubiquinol-6 [mitochondrion] + 0.0105083 Cytochrome b [cytoplasm] + 0.0120902 Cytochrome b-c1 complex subunit 1, mitochondrial [cytoplasm] + 0.00350589 Cytochrome b-c1 complex subunit 7, mitochondrial [cytoplasm] + 0.00562411 Cytochrome b-c1 complex subunit Rieske, mitochondrial [cytoplasm] + 0.00415387 Cytochrome b-c1 complex subunit 6, mitochondrial [cytoplasm] + 0.00179952 Cytochrome b-c1 complex subunit 9, mitochondrial [cytoplasm] + 0.00206839 Cytochrome b-c1 complex subunit 10, mitochondrial [cytoplasm] + 0.00264175 Cytochrome b-c1 complex subunit 8, mitochondrial [cytoplasm] + 0.00819726 Cytochrome c1, heme protein, mitochondrial [cytoplasm] + 0.00974332 Cytochrome b-c1 complex subunit 2, mitochondrial [cytoplasm] => 2 ferrocytochrome c [mitochondrion] + 2.532 H+ [cytoplasm] + ubiquinone-6 [mitochondrion] | several | 1.10.2.2 | COB and COR1 and QCR7 and RIP1 and QCR6 and QCR9 and QCR10 and QCR8 and CYT1 and QCR2 | -
thiosulfate:ferricytochrome-c oxidoreductase | 2 ferricytochrome c [mitochondrion] + 2 H+ [mitochondrion] + 2 thiosulfate [cytoplasm] <=> 2 ferrocytochrome c [mitochondrion] + tetrathionate [cytoplasm] | several | 1.8.2.2 | - | -
ferrocytochrome-c:oxygen oxidoreductase (iso1) | 2.00005 ferrocytochrome c [mitochondrion] + 2.532 H+ [mitochondrion] + 0.5 oxygen [mitochondrion] + 0.0607528 Cytochrome c oxidase subunit 1 [cytoplasm] + 0.0295167 Cytochrome c oxidase subunit 2 [cytoplasm] + 0.0313693 Cytochrome c oxidase subunit 3 [cytoplasm] + 0.00719449 Cytochrome c oxidase subunit 9, mitochondrial [cytoplasm] + 0.0177129 Cytochrome c oxidase subunit 4, mitochondrial [cytoplasm] + 0.0155204 Cytochrome c oxidase subunit 13, mitochondrial [cytoplasm] + 0.0179185 Cytochrome c oxidase subunit 6, mitochondrial [cytoplasm] + 0.0177687 Cytochrome c oxidase subunit 5B, mitochondrial [cytoplasm] + 0.0101134 Cytochrome c oxidase subunit 12, mitochondrial [cytoplasm] + 0.0184062 Cytochrome c oxidase subunit 8, mitochondrial [cytoplasm] + 0.00716246 Cytochrome c oxidase subunit 7, mitochondrial [cytoplasm] => 2 ferricytochrome c [mitochondrion] + H2O [mitochondrion] + 1.266 H+ [cytoplasm] | several | 1.9.3.1 | COX1 and COX2 and COX3 and COX9 and COX4 and COX13 and COX6 and COX5B and COX12 and COX8 and COX7 | 21964735
ferrocytochrome-c:oxygen oxidoreductase (iso2) | 2.00005 ferrocytochrome c [mitochondrion] + 2.532 H+ [mitochondrion] + 0.5 oxygen [mitochondrion] + 0.0852352 Cytochrome c oxidase subunit 1 [cytoplasm] + 0.0414115 Cytochrome c oxidase subunit 2 [cytoplasm] + 0.0440107 Cytochrome c oxidase subunit 3 [cytoplasm] + 0.0100938 Cytochrome c oxidase subunit 9, mitochondrial [cytoplasm] + 0.024851 Cytochrome c oxidase subunit 4, mitochondrial [cytoplasm] + 0.0217749 Cytochrome c oxidase subunit 13, mitochondrial [cytoplasm] + 0.0251395 Cytochrome c oxidase subunit 6, mitochondrial [cytoplasm] + 0.014189 Cytochrome c oxidase subunit 12, mitochondrial [cytoplasm] + 0.0129118 Cytochrome c oxidase subunit 8, mitochondrial [cytoplasm] + 0.0100488 Cytochrome c oxidase subunit 7, mitochondrial [cytoplasm] + 0.0248466 Cytochrome c oxidase subunit 5A, mitochondrial [cytoplasm] => 2 ferricytochrome c [mitochondrion] + H2O [mitochondrion] + 1.266 H+ [cytoplasm] | several | 1.9.3.1 | COX1 and COX2 and COX3 and COX9 and COX4 and COX13 and COX6 and COX12 and COX8 and COX7 and COX5A | 21964735

Subsystem: Oxidative phosphorylation